One subsystem of 1496.5989.PATRIC.KEGGprot.bhi (csbl/cdifficile_diet_interactions), a genome-scale metabolic model of an organism or community that the file does not name: 10 reactions and 6 genes.
The model file names no subsystems; reactions are grouped by the subsystem or pathway that their identifiers have in BiGG, VMH, KEGG or MetaCyc, so a group may be only a fragment of its pathway.
The model names genes by KEGG entries, such as ccb:Clocel_4056. These are probably homologs, not this organism's own genes.

1. Pyridoxine:oxygen oxidoreductase (deaminating), EC 1.1.3.12, 1.4.3.5
   Pyridoxol + O2 → Pyridoxal + H2O2  (cytosol)
   Genes: ccb:Clocel_4056 or metz:METMT2_0748

2. Rxnbwi-11.D, EC 2.7.1.35
   ATP + Pyridoxal ⇌ ADP + Pyridoxal phosphate + H+  (cytosol)
   Genes: cdf:CD630_13530

3. Pyridoxamine:oxygen oxidoreductase (deaminating), EC 1.4.3.5
   PM + H2O + O2 → NH3 + H2O2 + Pyridoxal  (cytosol)
   Genes: ccb:Clocel_4056 or metz:METMT2_0748

4. 2.7.1.35 (Plastidal), EC 2.7.1.-
   ATP + Pyridoxol ⇌ ADP + H+ + Pyridoxine phosphate  (cytosol)
   Genes: cdf:CD630_13530

5. 1.4.3.5 (Plastidal)
   Pyridoxine phosphate + O2 → Pyridoxal phosphate + H2O2  (cytosol)
   Genes: ccb:Clocel_4056 or metz:METMT2_0748

6. 2.7.1.35 (Plastidal)
   ATP + PM ⇌ ADP + H+ + Pyridoxamine phosphate  (cytosol)
   Genes: cdf:CD630_13530

7. 1.4.3.5 (Plastidal)
   Pyridoxamine phosphate + H2O + O2 → NH3 + Pyridoxal phosphate + H2O2  (cytosol)
   Genes: ccb:Clocel_4056 or metz:METMT2_0748

8. O-Phospho-4-hydroxy-L-threonine phospho-lyase (adding water), EC 4.2.3.1
   4-(Phosphonooxy)-threonine + H2O → 4-Hydroxy-L-threonine + Phosphate  (cytosol)
   Genes: cdf:CD630_21180 or bcg:BCG9842_B3356

9. NAD-dependent threonine 4-phosphate dehydrogenase, EC 1.1.1.262
   NAD + 4-(Phosphonooxy)-threonine ⇌ 2-Amino-3-oxo-4-phosphonooxybutyrate + NADH + H+  (cytosol)
   Genes: rhj:HZY79_12550

10. rxn05116
   H+ + 2-Amino-3-oxo-4-phosphonooxybutyrate → 3-Amino-2-oxopropyl phosphate + CO2  (cytosol)
   Genes: rhj:HZY79_12550

Genes: ccb:Clocel_4056, metz:METMT2_0748, cdf:CD630_13530, cdf:CD630_21180, bcg:BCG9842_B3356, rhj:HZY79_12550

Subsystem: Vitamin B6 metabolism